Pathway: 2-Oxocarboxylic acid metabolism - Afipia carboxidovorans OM5 (Goettingen)
KEGG pathway ocg01210
Organism: Afipia carboxidovorans OM5 (Goettingen) (Prokaryotes > Bacteria > Alphaproteobacteria > Afipia)
Genes are placed on KEGG's reference pathway by orthology. The organism may not use every step.
Class: Pathway map

Valine/isoleucine biosynthesis, pyruvate => valine / 2-oxobutanoate => isoleucine (module M00019, complete in this genome):
Step 1: Pyruvate => (S)-2-Acetolactate. (S)-2-Acetolactate + CO2 <=> 2 Pyruvate (R00226, EC 2.2.1.6). Catalysed by acetolactate synthase I/II/III large subunit: ilvI (OCA5_c26840); acetolactate synthase I/III small subunit: ilvH (OCA5_c26830).
Step 2: (S)-2-Acetolactate <=> 3-Hydroxy-3-methyl-2-oxobutanoic acid (R05071, EC 1.1.1.86). Catalysed by ketol-acid reductoisomerase: ilvC (OCA5_c26820).
Step 3: 3-Hydroxy-3-methyl-2-oxobutanoic acid => (R)-2,3-Dihydroxy-3-methylbutanoate. (R)-2,3-Dihydroxy-3-methylbutanoate + NADP+ <=> 3-Hydroxy-3-methyl-2-oxobutanoic acid + NADPH + H+ (R04440, EC 1.1.1.86). Catalysed by ketol-acid reductoisomerase: ilvC.
* Alternative to steps 2-3: (S)-2-Acetolactate => (R)-2,3-Dihydroxy-3-methylbutanoate. (R)-2,3-Dihydroxy-3-methylbutanoate + NADP+ <=> (S)-2-Acetolactate + NADPH + H+ (R04439, EC 1.1.1.86). Catalysed by ketol-acid reductoisomerase: ilvC.
Step 4: (R)-2,3-Dihydroxy-3-methylbutanoate => 3-Methyl-2-oxobutanoic acid. (R)-2,3-Dihydroxy-3-methylbutanoate <=> 3-Methyl-2-oxobutanoic acid + H2O (R04441, EC 4.2.1.9). Catalysed by dihydroxy-acid dehydratase: ilvD1 (OCA5_c00710), ilvD2 (OCA5_c17540), ilvD3 (OCA5_c19530).
Step 5: 3-Methyl-2-oxobutanoic acid <=> L-Valine. L-Valine + 2-Oxoglutarate <=> 3-Methyl-2-oxobutanoic acid + L-Glutamate (R01214, EC 2.6.1.42). Catalysed by branched-chain amino acid aminotransferase: ilvE (OCA5_c09060), OCA5_c27500.
Step 6: New starting compound: 2-Oxobutanoate => (S)-2-Aceto-2-hydroxybutanoate. Pyruvate + 2-Oxobutanoate <=> (S)-2-Aceto-2-hydroxybutanoate + CO2 (R08648, EC 2.2.1.6). Catalysed by acetolactate synthase I/II/III large subunit: ilvI; acetolactate synthase I/III small subunit: ilvH.
Step 7: (S)-2-Aceto-2-hydroxybutanoate <=> (R)-3-Hydroxy-3-methyl-2-oxopentanoate (R05069, EC 1.1.1.86). Catalysed by ketol-acid reductoisomerase: ilvC.
Step 8: (R)-3-Hydroxy-3-methyl-2-oxopentanoate => (R)-2,3-Dihydroxy-3-methylpentanoate. (R)-2,3-Dihydroxy-3-methylpentanoate + NADP+ <=> (R)-3-Hydroxy-3-methyl-2-oxopentanoate + NADPH + H+ (R05068, EC 1.1.1.86). Catalysed by ketol-acid reductoisomerase: ilvC.
Step 9: (R)-2,3-Dihydroxy-3-methylpentanoate => (S)-3-Methyl-2-oxopentanoic acid. (R)-2,3-Dihydroxy-3-methylpentanoate <=> (S)-3-Methyl-2-oxopentanoic acid + H2O (R05070, EC 4.2.1.9). Catalysed by dihydroxy-acid dehydratase: ilvD1, ilvD2, ilvD3.
Step 10: (S)-3-Methyl-2-oxopentanoic acid <=> L-Isoleucine. L-Isoleucine + 2-Oxoglutarate <=> (S)-3-Methyl-2-oxopentanoic acid + L-Glutamate (R02199, EC 2.6.1.42). Catalysed by branched-chain amino acid aminotransferase: ilvE, OCA5_c27500.

Citrate cycle, first carbon oxidation, oxaloacetate => 2-oxoglutarate (module M00010, complete in this genome):
Step 1: Oxaloacetate + Acetyl-CoA => Citrate. Citrate + CoA <=> Acetyl-CoA + H2O + Oxaloacetate (R00351, EC 2.3.3.1, 2.3.3.5). Catalysed by citrate synthase: gltA (OCA5_c20530); 2-methylcitrate synthase: prpC (OCA5_c10230).
Step 2: Citrate => Isocitrate. Citrate <=> cis-Aconitate + H2O (R01325, EC 4.2.1.3). Catalysed by aconitate hydratase A / 2-methylisocitrate dehydratase: acnA (OCA5_c33730). Then: Isocitrate <=> cis-Aconitate + H2O (R01900, EC 4.2.1.3). Catalysed by aconitate hydratase A / 2-methylisocitrate dehydratase: acnA. Alternatively: Citrate <=> Isocitrate (R01324, EC 4.2.1.3). Catalysed by aconitate hydratase A / 2-methylisocitrate dehydratase: acnA.
Step 3: Isocitrate => 2-Oxoglutarate. Isocitrate + NADP+ <=> Oxalosuccinate + NADPH + H+ (R01899, EC 1.1.1.42). Catalysed by isocitrate dehydrogenase: icd (OCA5_c25440). Then: Oxalosuccinate <=> 2-Oxoglutarate + CO2 (R00268, EC 1.1.1.42). Catalysed by isocitrate dehydrogenase: icd. Alternatively: Isocitrate + NADP+ <=> 2-Oxoglutarate + CO2 + NADPH + H+ (R00267, EC 1.1.1.42). Catalysed by isocitrate dehydrogenase: icd.

Ornithine biosynthesis, glutamate => ornithine (module M00028, complete in this genome):
Step 1: L-Glutamate => N-Acetyl-L-glutamate. Acetyl-CoA + L-Glutamate <=> CoA + N-Acetyl-L-glutamate (R00259, EC 2.3.1.1). Catalysed by glutamate N-acetyltransferase / amino-acid N-acetyltransferase: argJ (OCA5_c04250).
Step 2: N-Acetyl-L-glutamate => N-Acetyl-L-glutamate 5-phosphate. ATP + N-Acetyl-L-glutamate <=> ADP + N-Acetyl-L-glutamate 5-phosphate (R02649, EC 2.7.2.8). Catalysed by acetylglutamate kinase: argB (OCA5_c06070).
Step 3: N-Acetyl-L-glutamate 5-phosphate => N-Acetyl-L-glutamate 5-semialdehyde. N-Acetyl-L-glutamate 5-semialdehyde + Orthophosphate + NADP+ <=> N-Acetyl-L-glutamate 5-phosphate + NADPH + H+ (R03443, EC 1.2.1.38). Catalysed by N-acetyl-gamma-glutamyl-phosphate reductase: argC (OCA5_c20150).
Step 4: N-Acetyl-L-glutamate 5-semialdehyde => N-Acetylornithine. N-Acetylornithine + 2-Oxoglutarate <=> N-Acetyl-L-glutamate 5-semialdehyde + L-Glutamate (R02283, EC 2.6.1.11). Catalysed by acetylornithine/N-succinyldiaminopimelate aminotransferase: argD (OCA5_c32940).
Step 5: N-Acetylornithine => L-Ornithine. N-Acetylornithine + L-Glutamate <=> L-Ornithine + N-Acetyl-L-glutamate (R02282, EC 2.3.1.35). Catalysed by glutamate N-acetyltransferase / amino-acid N-acetyltransferase: argJ.

Leucine biosynthesis, 2-oxoisovalerate => 2-oxoisocaproate (module M00432, complete in this genome):
Step 1: 3-Methyl-2-oxobutanoic acid + Acetyl-CoA => alpha-Isopropylmalate. alpha-Isopropylmalate + CoA <=> Acetyl-CoA + 3-Methyl-2-oxobutanoic acid + H2O (R01213, EC 2.3.3.13). Catalysed by 2-isopropylmalate synthase: OCA5_c15420, leuA (OCA5_c26790).
Step 2: alpha-Isopropylmalate => (2R,3S)-3-Isopropylmalate. alpha-Isopropylmalate <=> 2-Isopropylmaleate + H2O (R03968, EC 4.2.1.33). Catalysed by 3-isopropylmalate/(R)-2-methylmalate dehydratase large subunit: leuC (OCA5_c02460); 3-isopropylmalate/(R)-2-methylmalate dehydratase small subunit: leuD (OCA5_c02440). Then: (2R,3S)-3-Isopropylmalate <=> 2-Isopropylmaleate + H2O (R04001, EC 4.2.1.33). Catalysed by 3-isopropylmalate/(R)-2-methylmalate dehydratase large subunit: leuC; 3-isopropylmalate/(R)-2-methylmalate dehydratase small subunit: leuD.
Step 3: (2R,3S)-3-Isopropylmalate => 4-Methyl-2-oxopentanoate. (2R,3S)-3-Isopropylmalate + NAD+ <=> (2S)-2-Isopropyl-3-oxosuccinate + NADH + H+ (R04426, EC 1.1.1.85). Catalysed by 3-isopropylmalate dehydrogenase: leuB (OCA5_c02380). Then: 4-Methyl-2-oxopentanoate + CO2 <=> (2S)-2-Isopropyl-3-oxosuccinate (R01652). Non-enzymatic.

Isoleucine biosynthesis, pyruvate => 2-oxobutanoate (module M00535, partly present):
Step 1: Pyruvate => (R)-2-Methylmalate. Reaction R07399. No gene is listed for this step.
Step 2: (R)-2-Methylmalate => 2-Methylmaleate. (R)-2-Methylmalate <=> 2-Methylmaleate + H2O (R03896, EC 4.2.1.35). Catalysed by 3-isopropylmalate/(R)-2-methylmalate dehydratase large subunit: leuC; 3-isopropylmalate/(R)-2-methylmalate dehydratase small subunit: leuD.
Step 3: 2-Methylmaleate => D-erythro-3-Methylmalate. 2-Methylmaleate + H2O <=> D-erythro-3-Methylmalate (R03898, EC 4.2.1.35). Catalysed by 3-isopropylmalate/(R)-2-methylmalate dehydratase large subunit: leuC; 3-isopropylmalate/(R)-2-methylmalate dehydratase small subunit: leuD.
Step 4: D-erythro-3-Methylmalate => 2-Oxobutanoate. 2-Oxobutanoate + CO2 + NADH + H+ <=> D-erythro-3-Methylmalate + NAD+ (R00994, EC 1.1.1.85). Catalysed by 3-isopropylmalate dehydrogenase: leuB.

Further reactions:
* L-Aspartate => 4-Phospho-L-aspartate. ATP + L-Aspartate <=> ADP + 4-Phospho-L-aspartate (R00480, EC 2.7.2.4). Catalysed by aspartate kinase: OCA5_c04150.
* 4-Phospho-L-aspartate => L-Aspartate 4-semialdehyde. L-Aspartate 4-semialdehyde + Orthophosphate + NADP+ <=> 4-Phospho-L-aspartate + NADPH + H+ (R02291, EC 1.2.1.11). Catalysed by aspartate-semialdehyde dehydrogenase: asd (OCA5_c02410).
* Links 2-Oxoglutarate + L-Phenylalanine and L-Glutamate + Phenylpyruvate. L-Phenylalanine + 2-Oxoglutarate <=> Phenylpyruvate + L-Glutamate (R00694, EC 2.6.1.1). Catalysed by aspartate aminotransferase: aatA (OCA5_c09360).
* Links 2-Oxoglutarate + L-Tyrosine and L-Glutamate + 3-(4-Hydroxyphenyl)pyruvate. L-Tyrosine + 2-Oxoglutarate <=> 3-(4-Hydroxyphenyl)pyruvate + L-Glutamate (R00734, EC 2.6.1.1). Catalysed by aspartate aminotransferase: aatA.
* 2-Oxoglutarate => Succinyl-CoA. 2-Oxoglutarate + CoA + NAD+ <=> Succinyl-CoA + CO2 + NADH + H+ (R08549, EC 1.2.1.105). Catalysed by 2-oxoglutarate dehydrogenase E1 component: sucA (OCA5_c33620); dihydrolipoyl dehydrogenase: lpd1 (OCA5_c17520), lpd2 (OCA5_c33590); 2-oxoglutarate dehydrogenase E2 component (dihydrolipoamide succinyltransferase): sucB (OCA5_c33610).
* 2-Oxoadipate => Glutaryl-CoA. 2-Oxoadipate + CoA + NAD+ <=> Glutaryl-CoA + CO2 + NADH + H+ (R01933, EC 1.2.1.-). Catalysed by dihydrolipoyl dehydrogenase: lpd1, lpd2; 2-oxoglutarate dehydrogenase E2 component (dihydrolipoamide succinyltransferase): sucB.
* Pyruvate => Acetyl-CoA. Pyruvate + CoA + NAD+ <=> Acetyl-CoA + CO2 + NADH + H+ (R00209, EC 1.2.1.104). Catalysed by pyruvate dehydrogenase E1 component subunit alpha: pdhA (OCA5_c17470); pyruvate dehydrogenase E1 component subunit beta: pdhB (OCA5_c17480); pyruvate dehydrogenase E1 component: OCA5_c10070; dihydrolipoyl dehydrogenase: lpd1, lpd2; pyruvate dehydrogenase E2 component (dihydrolipoyllysine-residue acetyltransferase): pdhC (OCA5_c17490).
* 3-Methyl-2-oxobutanoic acid => 2-Methylpropanoyl-CoA. 3-Methyl-2-oxobutanoic acid + CoA + NAD+ <=> 2-Methylpropanoyl-CoA + CO2 + NADH + H+ (R01210, EC 1.2.1.25). Catalysed by dihydrolipoyl dehydrogenase: lpd1, lpd2.
* 2-Oxobutanoate <=> (S)-2-Aminobutanoate. (S)-2-Aminobutanoate + 2-Oxoglutarate <=> 2-Oxobutanoate + L-Glutamate (R10991, EC 2.6.1.42). Catalysed by branched-chain amino acid aminotransferase: ilvE, OCA5_c27500.
* (S)-3-Methyl-2-oxopentanoic acid => (S)-2-Methylbutanoyl-CoA. (S)-3-Methyl-2-oxopentanoic acid + CoA + NAD+ <=> (S)-2-Methylbutanoyl-CoA + CO2 + NADH + H+ (R03171, EC 1.2.1.25). Catalysed by dihydrolipoyl dehydrogenase: lpd1, lpd2.
* Oxaloacetate <=> L-Aspartate. L-Aspartate + 2-Oxoglutarate <=> Oxaloacetate + L-Glutamate (R00355, EC 2.6.1.1). Catalysed by aspartate aminotransferase: aatA.
* alpha-Isopropylmalate => (2R,3S)-3-Isopropylmalate. (2R,3S)-3-Isopropylmalate <=> alpha-Isopropylmalate (R10170, EC 4.2.1.33). Catalysed by 3-isopropylmalate/(R)-2-methylmalate dehydratase large subunit: leuC; 3-isopropylmalate/(R)-2-methylmalate dehydratase small subunit: leuD.
* (2R,3S)-3-Isopropylmalate => 4-Methyl-2-oxopentanoate. (2R,3S)-3-Isopropylmalate + NAD+ <=> 4-Methyl-2-oxopentanoate + CO2 + NADH + H+ (R10052, EC 1.1.1.85). Catalysed by 3-isopropylmalate dehydrogenase: leuB.
* 4-Methyl-2-oxopentanoate <=> L-Leucine. L-Leucine + 2-Oxoglutarate <=> 4-Methyl-2-oxopentanoate + L-Glutamate (R01090, EC 2.6.1.42). Catalysed by branched-chain amino acid aminotransferase: ilvE, OCA5_c27500.
* 4-Methyl-2-oxopentanoate => 3-Methylbutanoyl-CoA. 4-Methyl-2-oxopentanoate + CoA + NAD+ <=> 3-Methylbutanoyl-CoA + CO2 + NADH + H+ (R01651, EC 1.2.1.25). Catalysed by dihydrolipoyl dehydrogenase: lpd1, lpd2.
* L-Alanine <=> Pyruvate. L-Alanine + Glyoxylate <=> Pyruvate + Glycine (R00369, EC 2.6.1.44). Catalysed by alanine-glyoxylate transaminase / serine-glyoxylate transaminase / serine-pyruvate transaminase: sgaA1 (OCA5_c13760), sgaA2 (OCA5_c13780).
* 2-(2'-Methylthio)ethylmalic acid <=> 3-(2'-Methylthio)ethylmalic acid (R08620, EC 4.2.1.170). Catalysed by 3-isopropylmalate/(R)-2-methylmalate dehydratase large subunit: leuC.
* Links 2-Oxo-5-methylthiopentanoic acid and Homomethionine. 2-Oxo-5-methylthiopentanoic acid + L-Amino acid <=> Homomethionine + 2-Oxo acid (R08622, EC 2.6.1.-). Catalysed by branched-chain amino acid aminotransferase: ilvE, OCA5_c27500.
* 2-(3'-Methylthio)propylmalic acid <=> 3-(3'-Methylthio)propylmalic acid (R08624, EC 4.2.1.170). Catalysed by 3-isopropylmalate/(R)-2-methylmalate dehydratase large subunit: leuC.
* Links 2-Oxo-6-methylthiohexanoic acid and Dihomomethionine. 2-Oxo-6-methylthiohexanoic acid + L-Amino acid <=> Dihomomethionine + 2-Oxo acid (R08626, EC 2.6.1.-). Catalysed by branched-chain amino acid aminotransferase: ilvE, OCA5_c27500.
* 2-(4'-Methylthio)butylmalic acid <=> 3-(4'-Methylthio)butylmalic acid (R08628, EC 4.2.1.170). Catalysed by 3-isopropylmalate/(R)-2-methylmalate dehydratase large subunit: leuC.
* 2-(5'-Methylthio)pentylmalic acid <=> 3-(5'-Methylthio)pentylmalic acid (R08634, EC 4.2.1.170). Catalysed by 3-isopropylmalate/(R)-2-methylmalate dehydratase large subunit: leuC.
* 2-(6'-Methylthio)hexylmalic acid <=> 3-(6'-Methylthio)hexylmalic acid (R08641, EC 4.2.1.170). Catalysed by 3-isopropylmalate/(R)-2-methylmalate dehydratase large subunit: leuC.
* 2-(7'-Methylthio)heptylmalic acid <=> 3-(7'-Methylthio)heptylmalic acid (R08645, EC 4.2.1.170). Catalysed by 3-isopropylmalate/(R)-2-methylmalate dehydratase large subunit: leuC.

Modules complete in this genome:
* Valine/isoleucine biosynthesis, pyruvate => valine / 2-oxobutanoate => isoleucine (M00019)
* Ornithine biosynthesis, glutamate => ornithine (M00028)
* Citrate cycle, first carbon oxidation, oxaloacetate => 2-oxoglutarate (M00010)
* Citrate cycle, second carbon oxidation, 2-oxoglutarate => oxaloacetate (M00011)
* Leucine biosynthesis, 2-oxoisovalerate => 2-oxoisocaproate (M00432)
* Pyruvate oxidation, pyruvate => acetyl-CoA (M00307)
